A KEGG organism pathway
Organism: Gossypium raimondii (Eukaryotes > Plants > Eudicots > Mallow family) (part 5 of 6)
Genes are placed on KEGG's reference pathway by orthology. The organism may not use every step.

Further reactions:
  Phosphatidate <=> 1-Acyl-sn-glycerol 3-phosphate. Phosphatidate + CoA <=> 1-Acyl-sn-glycerol 3-phosphate + Acyl-CoA (R02241, EC 2.3.1.51). Catalysed by 1-acyl-sn-glycerol-3-phosphate acyltransferase: 105767652, 105774790; lysocardiolipin and lysophospholipid acyltransferase: 105774408, 105783701; lysophospholipid acyltransferase: 105772187, 105793922; lysophosphatidic acid acyltransferase / lysophosphatidylinositol acyltransferase: 105786237, 105790116, 105799512; TAG lipase / steryl ester hydrolase / phospholipase A2 / LPA acyltransferase: 105782929.
  Phosphatidylcholine <=> 1,2-Diacyl-sn-glycerol. Phosphatidylcholine + H2O <=> 1,2-Diacyl-sn-glycerol + Choline phosphate (R01312, EC 3.1.4.3). Catalysed by phospholipase C: 105783855, 105786147, 105789677, 105793846, 105802109, 105804333.
  1,2-Diacyl-sn-glycerol <=> Phosphatidate. ATP + 1,2-Diacyl-sn-glycerol <=> ADP + Phosphatidate (R02240, EC 2.7.1.107). Catalysed by diacylglycerol kinase (ATP): 105764183, 105764697, 105771261, 105779710, 105782726, 105783246, 105788231, 105792820.
  Links 1,2-Diacyl-sn-glycerol and Triacylglycerol. Phospholipid + 1,2-Diacyl-sn-glycerol <=> Lysophospholipid + Triacylglycerol (R05333, EC 2.3.1.158). Catalysed by phospholipid:diacylglycerol acyltransferase: 105772831, 105774265, 105784202, 105792333, 105792937, 105799046.
  Links Triacylglycerol and 1,2-Diacyl-sn-glycerol. Triacylglycerol + CoA <=> 1,2-Diacyl-sn-glycerol + Acyl-CoA (R02251, EC 2.3.1.20). Catalysed by diacylglycerol O-acyltransferase 1: 105793287; diacylglycerol O-acyltransferase 2, plant: 105802314, 105802315, 105802316, 105802317, 105802318; diacylglycerol O-acyltransferase 3, plant: 105802894; diacylglycerol/phytol O-acyltransferase: 105795263, 105798017, 105802390.
  Links 1,2-Diacyl-sn-glycerol and Sulfoquinovosyldiacylglycerol. UDP-6-sulfoquinovose + 1,2-Diacyl-sn-glycerol <=> Sulfoquinovosyldiacylglycerol + UDP (R06867). Catalysed by sulfoquinovosyltransferase: 105780666, 105786537.
  Phosphatidylcholine <=> (9Z,12Z,15Z)-Octadecatrienoic acid. Phosphatidylcholine + H2O <=> 1-Acyl-sn-glycero-3-phosphocholine + (9Z,12Z,15Z)-Octadecatrienoic acid (R07859, EC 3.1.1.4). Catalysed by secretory phospholipase A2: 105768880; TAG lipase / steryl ester hydrolase / phospholipase A2 / LPA acyltransferase: 105782929.
  Phosphatidylcholine <=> (9Z,12Z,15Z)-Octadecatrienoic acid. Phosphatidylcholine + H2O <=> 2-Acyl-sn-glycero-3-phosphocholine + (9Z,12Z,15Z)-Octadecatrienoic acid (R07860, EC 3.1.1.32). Catalysed by phospholipase A1: 105762133, 105762418, 105793544; phospholipase A1: 105773198, 105776196, 105792732.
  Phosphatidylethanolamine <=> 1,2-Diacyl-sn-glycerol. Phosphatidylethanolamine + H2O <=> 1,2-Diacyl-sn-glycerol + Ethanolamine phosphate (R02052, EC 3.1.4.3). Catalysed by phospholipase C: 105783855, 105786147, 105789677, 105793846, 105802109, 105804333.
  Phosphatidyl-N-methylethanolamine <=> Phosphatidyl-N-dimethylethanolamine. S-Adenosyl-L-methionine + Phosphatidyl-N-methylethanolamine <=> S-Adenosyl-L-homocysteine + Phosphatidyl-N-dimethylethanolamine (R03424, EC 2.1.1.71). Catalysed by phosphatidyl-N-methylethanolamine N-methyltransferase: 105774093.
  Phosphatidyl-N-dimethylethanolamine <=> Phosphatidylcholine. S-Adenosyl-L-methionine + Phosphatidyl-N-dimethylethanolamine <=> S-Adenosyl-L-homocysteine + Phosphatidylcholine (R01320, EC 2.1.1.71). Catalysed by phosphatidyl-N-methylethanolamine N-methyltransferase: 105774093.
  Phosphatidylethanolamine <=> 1,2-Diacyl-sn-glycerol. CDP-ethanolamine + 1,2-Diacyl-sn-glycerol <=> CMP + Phosphatidylethanolamine (R02057, EC 2.7.8.1). Catalysed by ethanolaminephosphotransferase: 105771402, 105779514, 105784082.
  Phosphatidylserine <=> Phosphatidylethanolamine. Phosphatidylethanolamine + L-Serine <=> Phosphatidylserine + Ethanolamine (R07376, EC 2.7.8.29). Catalysed by phosphatidylserine synthase 2: 105764255, 105798059.
  ADP <=> ATP. ATP + NDP <=> ADP + Nucleoside triphosphate (R00331, EC 2.7.4.6). Catalysed by nucleoside-diphosphate kinase: 105762134, 105765309, 105791707, 105800218, 105800820.
  L-Ornithine <=> L-Glutamate 5-semialdehyde. L-Ornithine + 2-Oxoglutarate <=> L-Glutamate 5-semialdehyde + L-Glutamate (R00667, EC 2.6.1.13). Catalysed by ornithine--oxo-acid transaminase: 105773237.
  L-Glutamate 5-semialdehyde <=> L-Glutamyl 5-phosphate. L-Glutamate 5-semialdehyde + Orthophosphate + NADP+ <=> L-Glutamyl 5-phosphate + NADPH + H+ (R03313, EC 1.2.1.41). Catalysed by delta-1-pyrroline-5-carboxylate synthetase: 105761839, 105776210, 105779419, 105786488.
  N-Acetyl-L-glutamate 5-semialdehyde <=> N-Acetyl-L-glutamate 5-phosphate. N-Acetyl-L-glutamate 5-semialdehyde + Orthophosphate + NADP+ <=> N-Acetyl-L-glutamate 5-phosphate + NADPH + H+ (R03443, EC 1.2.1.38). Catalysed by N-acetyl-gamma-glutamyl-phosphate reductase: 105783987.
  L-Ornithine <=> Putrescine. L-Ornithine <=> Putrescine + CO2 (R00670, EC 4.1.1.17). Catalysed by ornithine decarboxylase: 105804704, 105804706.
  N-Methylputrescine <=> 1-Methylpyrrolinium. N-Methylputrescine + Oxygen + H+ <=> 1-Methylpyrrolinium + Hydrogen peroxide + Ammonia (R04027, EC 1.4.3.21). Catalysed by primary-amine oxidase: 105764292, 105785805, 105788633, 105789194, 105792112, 105796639, 105797510, 105800513.
  S-Adenosylmethioninamine + Putrescine <=> Spermidine. S-Adenosylmethioninamine + Putrescine <=> 5'-Methylthioadenosine + Spermidine (R01920, EC 2.5.1.16). Catalysed by spermidine synthase: 105765461, 105770463, 105791123, 105794668.
  sn-Glycerol 3-phosphate <=> Glycerone phosphate. sn-Glycerol 3-phosphate + NAD+ <=> Glycerone phosphate + NADH + H+ (R00842, EC 1.1.1.8). Catalysed by glycerol-3-phosphate dehydrogenase (NAD+): 105773623, 105779602, 105780206, 105798386, 105799477.
  sn-Glycerol 3-phosphate <=> Glycerone phosphate. sn-Glycerol 3-phosphate + FAD <=> Glycerone phosphate + FADH2 (R00848, EC 1.1.5.3). Catalysed by glycerol-3-phosphate dehydrogenase: 105773775, 105780805.
  sn-Glycerol 3-phosphate <=> 1-Acyl-sn-glycerol 3-phosphate. sn-Glycerol 3-phosphate + Acyl-CoA <=> 1-Acyl-sn-glycerol 3-phosphate + CoA (R00851, EC 2.3.1.15). Catalysed by glycerol-3-phosphate O-acyltransferase 3/4: 105780570, 105795445; glycerol-3-phosphate acyltransferase: 105763621, 105774599, 105778238, 105779963, 105780479, 105786890, 105791470, 105792461, 105799932, 105802704.
  sn-Glycerol 3-phosphate <=> 2-Acyl-sn-glycerol 3-phosphate. sn-Glycerol 3-phosphate + Acyl-CoA <=> 2-Acyl-sn-glycerol 3-phosphate + CoA (R06872, EC 2.3.1.198). Catalysed by glycerol-3-phosphate acyltransferase: 105763621, 105774599, 105778238, 105779963, 105780479, 105786890, 105791470, 105792461, 105799932, 105802704.
  D-Ribulose 5-phosphate <=> D-Xylulose 5-phosphate (R01529, EC 5.1.3.1). Catalysed by ribulose-phosphate 3-epimerase: 105764667, 105769478, 105778098, 105787700.
  4-Hydroxy-3-polyprenylbenzoate <=> 3,4-Dihydroxy-5-polyprenylbenzoate. 4-Hydroxy-3-polyprenylbenzoate + 2 Reduced [2Fe-2S] ferredoxin + Oxygen + 2 H+ <=> 3,4-Dihydroxy-5-polyprenylbenzoate + 2 Oxidized [2Fe-2S] ferredoxin + H2O (R08770, EC 1.14.15.45). Catalysed by 4-hydroxy-3-polyprenylbenzoate 5-hydroxylase / 2-methoxy-6-polyprenylphenol 4-hydroxylase: 105800352.
  3,4-Dihydroxy-5-polyprenylbenzoate <=> 3-Methoxy-4-hydroxy-5-polyprenylbenzoate. 3,4-Dihydroxy-5-polyprenylbenzoate + S-Adenosyl-L-methionine <=> 3-Methoxy-4-hydroxy-5-polyprenylbenzoate + S-Adenosyl-L-homocysteine (R08771, EC 2.1.1.114). Catalysed by polyprenyldihydroxybenzoate methyltransferase / 3-demethylubiquinol 3-O-methyltransferase: 105785987.
  3-Methoxy-4-hydroxy-5-polyprenylbenzoate <=> 2-Polyprenyl-6-methoxyphenol. 3-Methoxy-4-hydroxy-5-polyprenylbenzoate <=> 2-Polyprenyl-6-methoxyphenol + CO2 (R08772, EC 4.1.1.130). Catalysed by 4-hydroxy-3-methoxy-5-polyprenylbenzoate decarboxylase: 105794244.
  2-Polyprenyl-6-methoxyphenol <=> 2-Polyprenyl-6-methoxy-1,4-benzoquinone. 2-Polyprenyl-6-methoxyphenol + Oxygen <=> 2-Polyprenyl-6-methoxy-1,4-benzoquinone + H2O (R08773, EC 1.14.13.-). Catalysed by 4-hydroxy-3-polyprenylbenzoate 5-hydroxylase / 2-methoxy-6-polyprenylphenol 4-hydroxylase: 105800352.
  2-Polyprenyl-6-methoxy-1,4-benzoquinone <=> 2-Polyprenyl-3-methyl-6-methoxy-1,4-benzoquinone. 2-Polyprenyl-6-methoxy-1,4-benzoquinone + S-Adenosyl-L-methionine <=> 2-Polyprenyl-3-methyl-6-methoxy-1,4-benzoquinone + S-Adenosyl-L-homocysteine (R08774). Catalysed by 2-methoxy-6-polyprenyl-1,4-benzoquinol methylase: 105790178.
  2-Polyprenyl-3-methyl-5-hydroxy-6-methoxy-1,4-benzoquinone <=> Ubiquinone. 2-Polyprenyl-3-methyl-5-hydroxy-6-methoxy-1,4-benzoquinone + S-Adenosyl-L-methionine <=> Ubiquinone + S-Adenosyl-L-homocysteine (R08781, EC 2.1.1.64). Catalysed by polyprenyldihydroxybenzoate methyltransferase / 3-demethylubiquinol 3-O-methyltransferase: 105785987.
  Indolylmethylthiohydroximate <=> Indolylmethyl-desulfoglucosinolate. Indolylmethylthiohydroximate + UDP-glucose <=> Indolylmethyl-desulfoglucosinolate + UDP (R08164, EC 2.4.1.195). Catalysed by N-hydroxythioamide S-beta-glucosyltransferase: 105766111, 105785553, 105789117.
  D-Fructose 6-phosphate <=> D-Fructose 1,6-bisphosphate. ATP + D-Fructose 6-phosphate <=> ADP + D-Fructose 1,6-bisphosphate (R00756, EC 2.7.1.11). Catalysed by 6-phosphofructokinase 1: 105761110, 105769427, 105769815, 105773468, 105773620, 105783109, 105785371, 105787828, 105789522.
  D-Fructose 1,6-bisphosphate <=> Glycerone phosphate + D-Glyceraldehyde 3-phosphate (R01068, EC 4.1.2.13). Catalysed by fructose-bisphosphate aldolase, class I: 105763236, 105766089, 105766717, 105766718, 105782230, 105782457, 105786361, 128031851.
  D-Glyceraldehyde 3-phosphate <=> Glycerone phosphate (R01015, EC 5.3.1.1). Catalysed by triosephosphate isomerase (TIM): 105767425, 105777568, 105779606, 105785872, 105788818.
  D-Glyceraldehyde 3-phosphate <=> 3-Phospho-D-glyceroyl phosphate. D-Glyceraldehyde 3-phosphate + Orthophosphate + NAD+ <=> 3-Phospho-D-glyceroyl phosphate + NADH + H+ (R01061, EC 1.2.1.12). Catalysed by glyceraldehyde 3-phosphate dehydrogenase (phosphorylating): 105761394, 105769401, 105779478, 105782782, 105784583, 105794541, 105798416, 105802096, 105802426.
  D-Glyceraldehyde 3-phosphate + D-Fructose 6-phosphate <=> D-Erythrose 4-phosphate + D-Xylulose 5-phosphate. D-Fructose 6-phosphate + D-Glyceraldehyde 3-phosphate <=> D-Erythrose 4-phosphate + D-Xylulose 5-phosphate (R01067, EC 2.2.1.1). Catalysed by transketolase: 105763791, 105797600, 105802590.
  D-Glyceraldehyde 3-phosphate + Sedoheptulose 7-phosphate <=> D-Xylulose 5-phosphate + D-Ribose 5-phosphate. Sedoheptulose 7-phosphate + D-Glyceraldehyde 3-phosphate <=> D-Ribose 5-phosphate + D-Xylulose 5-phosphate (R01641, EC 2.2.1.1). Catalysed by transketolase: 105763791, 105797600, 105802590.
  D-Ribose 5-phosphate <=> 5-Phospho-alpha-D-ribose 1-diphosphate. ATP + D-Ribose 5-phosphate <=> AMP + 5-Phospho-alpha-D-ribose 1-diphosphate (R01049, EC 2.7.6.1). Catalysed by ribose-phosphate pyrophosphokinase: 105765025, 105779817, 105791957.
  D-Ribose 5-phosphate <=> D-Ribulose 5-phosphate (R01056, EC 5.3.1.6). Catalysed by ribose 5-phosphate isomerase A: 105764356, 105774524, 105785732, 105792579, 105794451, 105804696.
  D-Glyceraldehyde 3-phosphate + Sedoheptulose 7-phosphate <=> D-Erythrose 4-phosphate + D-Fructose 6-phosphate. Sedoheptulose 7-phosphate + D-Glyceraldehyde 3-phosphate <=> D-Erythrose 4-phosphate + D-Fructose 6-phosphate (R08575, EC 2.2.1.2). Catalysed by transaldolase: 105779913, 105789747, 105800268.
  D-Fructose 6-phosphate <=> D-Fructose 1,6-bisphosphate. D-Fructose 1,6-bisphosphate + H2O <=> D-Fructose 6-phosphate + Orthophosphate (R00762, EC 3.1.3.11). Catalysed by fructose-1,6-bisphosphatase I: 105761848, 105762738, 105777419, 105778912, 105780332.
  D-Fructose 6-phosphate <=> D-Fructose 1,6-bisphosphate. Diphosphate + D-Fructose 6-phosphate <=> Orthophosphate + D-Fructose 1,6-bisphosphate (R00764, EC 2.7.1.90). Catalysed by diphosphate-dependent phosphofructokinase: 105773247, 105777032, 105793868, 105803460.
  2-Oxoadipate <=> Glutaryl-CoA. 2-Oxoadipate + CoA + NAD+ <=> Glutaryl-CoA + CO2 + NADH + H+ (R01933, EC 1.2.1.-). Catalysed by dihydrolipoyl dehydrogenase: 105796931, 105798889, 105800709; 2-oxoglutarate dehydrogenase E2 component (dihydrolipoamide succinyltransferase): 105768465, 105772642, 105790235.
  L-2-Aminoadipate 6-semialdehyde <=> N6-(L-1,3-Dicarboxypropyl)-L-lysine. N6-(L-1,3-Dicarboxypropyl)-L-lysine + NAD+ + H2O <=> L-Glutamate + L-2-Aminoadipate 6-semialdehyde + NADH + H+ (R02313, EC 1.5.1.9). Catalysed by alpha-aminoadipic semialdehyde synthase: 105772791.
  N6-(L-1,3-Dicarboxypropyl)-L-lysine <=> L-Lysine. N6-(L-1,3-Dicarboxypropyl)-L-lysine + NADP+ + H2O <=> L-Lysine + 2-Oxoglutarate + NADPH + H+ (R00716, EC 1.5.1.8). Catalysed by alpha-aminoadipic semialdehyde synthase: 105772791.
  L-2-Aminoadipate <=> L-2-Aminoadipate 6-semialdehyde. L-2-Aminoadipate 6-semialdehyde + NAD+ + H2O <=> L-2-Aminoadipate + NADH + H+ (R03102, EC 1.2.1.31). Catalysed by aldehyde dehydrogenase family 7 member A1: 105773235.
  L-2-Aminoadipate <=> L-2-Aminoadipate 6-semialdehyde. L-2-Aminoadipate 6-semialdehyde + NADP+ + H2O <=> L-2-Aminoadipate + NADPH + H+ (R03103, EC 1.2.1.31). Catalysed by aldehyde dehydrogenase family 7 member A1: 105773235.
  Indole <=> L-Tryptophan. L-Serine + Indole <=> L-Tryptophan + H2O (R00674, EC 4.2.1.20). Catalysed by tryptophan synthase alpha chain: 105792283; tryptophan synthase beta chain: 105782565, 105782566; tryptophan synthase beta chain: 105803630.
  S-Adenosyl-L-methionine <=> S-Adenosylmethioninamine. S-Adenosyl-L-methionine + H+ <=> S-Adenosylmethioninamine + CO2 (R00178, EC 4.1.1.50). Catalysed by S-adenosylmethionine decarboxylase: 105770083, 105778356, 105782895, 105790376, 105794279, 105796794, 105800676.
  Gibberellin A9 <=> Gibberellin A51. Gibberellin A9 + 2-Oxoglutarate + Oxygen <=> Gibberellin A51 + Succinate + CO2 (R06337, EC 1.14.11.13). Catalysed by gibberellin 2beta-dioxygenase: 105764039, 105765909, 105770950, 105774457, 105774835, 105775471, 105775980, 105776050, 105778651, 105784102, 105784535, 105787191, 105790415, 105794311, 105795039, 105797904, 105799152, 105800778.
  Gibberellin A51 <=> Gibberellin A51-catabolite (R06343, EC 1.14.11.13). Catalysed by gibberellin 2beta-dioxygenase: 105764039, 105765909, 105770950, 105774457, 105774835, 105775471, 105775980, 105776050, 105778651, 105784102, 105784535, 105787191, 105790415, 105794311, 105795039, 105797904, 105799152, 105800778.
  L-Arginine <=> Urea + L-Ornithine. L-Arginine + H2O <=> L-Ornithine + Urea (R00551, EC 3.5.3.1). Catalysed by arginase: 105770037.
  L-Arginine <=> Agmatine. L-Arginine <=> Agmatine + CO2 (R00566, EC 4.1.1.19). Catalysed by arginine decarboxylase: 105780644, 105785372, 105795358.
  Agmatine <=> N-Carbamoylputrescine. Agmatine + H2O <=> N-Carbamoylputrescine + Ammonia (R01416, EC 3.5.3.12). Catalysed by agmatine deiminase: 105786889.
  Isocitrate <=> 2-Oxoglutarate. Isocitrate + NAD+ <=> 2-Oxoglutarate + CO2 + NADH + H+ (R00709, EC 1.1.1.41). Catalysed by isocitrate dehydrogenase (NAD+): 105762987, 105763195, 105780254, 105799775.
  Isocitrate <=> Oxalosuccinate. Isocitrate + NADP+ <=> Oxalosuccinate + NADPH + H+ (R01899, EC 1.1.1.42). Catalysed by isocitrate dehydrogenase: 105776446, 105783266, 105798339, 105803643.
  Oxalosuccinate <=> 2-Oxoglutarate. Oxalosuccinate <=> 2-Oxoglutarate + CO2 (R00268, EC 1.1.1.42). Catalysed by isocitrate dehydrogenase: 105776446, 105783266, 105798339, 105803643.
  (S)-Malate <=> Fumarate. (S)-Malate <=> Fumarate + H2O (R01082, EC 4.2.1.2). Catalysed by fumarate hydratase, class II: 105781570, 105790430, 105793278, 105794532.
  D-Glucose 1-phosphate <=> ADP-glucose. ADP-glucose + H2O <=> AMP + D-Glucose 1-phosphate (R00951, EC 3.6.1.21). Catalysed by ADP-sugar diphosphatase: 105800250.
  D-Glucose 1-phosphate <=> alpha-D-Glucose 6-phosphate (R00959, EC 5.4.2.2). Catalysed by phosphoglucomutase: 105765587, 105780227, 105785679.
  alpha-D-Glucose 6-phosphate <=> beta-D-Glucose 6-phosphate (R02739, EC 5.1.3.15, 5.3.1.9). Catalysed by glucose-6-phosphate 1-epimerase: 105765282, 105766735, 105770410, 105774750, 105778507, 105779752, 105790185, 105791369, 105802764, 105803787; glucose-6-phosphate isomerase: 105769681, 105773480.
  beta-D-Glucose 6-phosphate <=> D-Glucono-1,5-lactone 6-phosphate. beta-D-Glucose 6-phosphate + NADP+ <=> D-Glucono-1,5-lactone 6-phosphate + NADPH + H+ (R02736, EC 1.1.1.363, 1.1.1.49). Catalysed by glucose-6-phosphate 1-dehydrogenase: 105761136, 105769373, 105774486, 105780574, 105794780, 105798412, 105803417.
  D-Glucono-1,5-lactone 6-phosphate <=> 6-Phospho-D-gluconate. D-Glucono-1,5-lactone 6-phosphate + H2O <=> 6-Phospho-D-gluconate (R02035, EC 3.1.1.31). Catalysed by 6-phosphogluconolactonase: 105765417, 105774679, 105778770, 105783001, 105794250.
  6-Phospho-D-gluconate <=> D-Ribulose 5-phosphate. 6-Phospho-D-gluconate + NADP+ <=> D-Ribulose 5-phosphate + CO2 + NADPH + H+ (R01528, EC 1.1.1.44). Catalysed by 6-phosphogluconate dehydrogenase: 105765280, 105790552, 105801390.
  6-Phospho-D-gluconate <=> D-Ribulose 5-phosphate. 6-Phospho-D-gluconate + NAD+ <=> D-Ribulose 5-phosphate + CO2 + NADH + H+ (R10221, EC 1.1.1.343). Catalysed by 6-phosphogluconate dehydrogenase: 105765280, 105790552, 105801390.
  beta-D-Glucose 6-phosphate <=> D-Glucono-1,5-lactone 6-phosphate. beta-D-Glucose 6-phosphate + NAD+ <=> D-Glucono-1,5-lactone 6-phosphate + NADH + H+ (R10907, EC 1.1.1.363). Catalysed by glucose-6-phosphate 1-dehydrogenase: 105761136, 105769373, 105774486, 105780574, 105794780, 105798412, 105803417.
  alpha-D-Glucose 6-phosphate <=> beta-D-Fructose 6-phosphate (R02740, EC 5.3.1.9). Catalysed by glucose-6-phosphate isomerase: 105769681, 105773480.
  alpha-D-Glucose 6-phosphate <=> D-Fructose 6-phosphate (R13199, EC 5.3.1.9). Catalysed by glucose-6-phosphate isomerase: 105769681, 105773480.
  D-Glucose 1-phosphate <=> D-Glucose 6-phosphate (R08639, EC 5.4.2.2). Catalysed by phosphoglucomutase: 105765587, 105780227, 105785679.
  D-Glucose 6-phosphate <=> D-Glucose. ATP + D-Glucose <=> ADP + D-Glucose 6-phosphate (R00299, EC 2.7.1.1). Catalysed by hexokinase: 105771256, 105772824, 105772876, 105774979, 105782289, 105783629, 105799063, 105802248.
  D-Gluconic acid <=> 6-Phospho-D-gluconate. ATP + D-Gluconic acid <=> ADP + 6-Phospho-D-gluconate (R01737, EC 2.7.1.12). Catalysed by gluconokinase: 105803642.
  D-Glucose 6-phosphate <=> D-Fructose 6-phosphate (R00771, EC 5.3.1.9). Catalysed by glucose-6-phosphate isomerase: 105769681, 105773480.
  D-Glucose 6-phosphate <=> 1D-myo-Inositol 3-phosphate (R07324, EC 5.5.1.4). Catalysed by myo-inositol-1-phosphate synthase: 105787844, 105804255.
  1D-myo-Inositol 3-phosphate <=> myo-Inositol. 1D-myo-Inositol 3-phosphate + H2O <=> myo-Inositol + Orthophosphate (R01187, EC 3.1.3.25). Catalysed by myo-inositol-1(or 4)-monophosphatase: 105769302, 105769303; inositol-phosphate phosphatase / L-galactose 1-phosphate phosphatase: 105769546, 105776961; inositol-phosphate phosphatase / L-galactose 1-phosphate phosphatase / histidinol-phosphatase: 105795327.
  1D-myo-Inositol 3-phosphate <=> myo-Inositol. ATP + myo-Inositol <=> ADP + 1D-myo-Inositol 3-phosphate (R07279, EC 2.7.1.64). Catalysed by 1D-myo-inositol 3-kinase: 105799164.
  Starch <=> D-Glucose 1-phosphate. Starch + Orthophosphate <=> Amylose + D-Glucose 1-phosphate (R02111, EC 2.4.1.1). Catalysed by glycogen phosphorylase: 105766808, 105782375, 105783565, 105798130; 4-alpha-glucanotransferase: 105772551, 105787870.
  Starch <=> Maltose + Dextrin. Starch <=> Dextrin + Maltose (R02112, EC 3.2.1.1, 3.2.1.2). Catalysed by alpha-amylase: 105764529, 105769217, 105770751, 105772465, 105794170, 105802507; beta-amylase: 105761533, 105764917, 105765049, 105776587, 105791606, 105794945, 105798828, 105801982, 105802694, 105802695.
  Maltodextrin <=> Maltose. Maltodextrin + H2O <=> Maltose (R11262, EC 3.2.1.1, 3.2.1.2). Catalysed by alpha-amylase: 105764529, 105769217, 105770751, 105772465, 105794170, 105802507; beta-amylase: 105761533, 105764917, 105765049, 105776587, 105791606, 105794945, 105798828, 105801982, 105802694, 105802695.
  alpha,alpha-Trehalose <=> D-Glucose. alpha,alpha-Trehalose + H2O <=> 2 D-Glucose (R00010, EC 3.2.1.28). Catalysed by alpha,alpha-trehalase: 105788174, 105801886.
  Naringenin <=> Eriodictyol. Naringenin + [Reduced NADPH---hemoprotein reductase] + Oxygen <=> Eriodictyol + [Oxidized NADPH---hemoprotein reductase] + H2O (R02442, EC 1.14.14.81, 1.14.14.82). Catalysed by flavonoid 3'-monooxygenase: 105764705; flavonoid 3',5'-hydroxylase: 105793944.
  Eriodictyol <=> Taxifolin. Eriodictyol + 2-Oxoglutarate + Oxygen <=> Taxifolin + Succinate + CO2 (R03640, EC 1.14.11.9). Catalysed by naringenin 3-dioxygenase: 105763220, 105803713.
  Taxifolin <=> Quercetin. Taxifolin + 2-Oxoglutarate + Oxygen <=> Quercetin + Succinate + CO2 + H2O (R02160, EC 1.14.20.6). Catalysed by flavonol synthase: 105770783, 105780413, 105780414.
  Isoquercitrin <=> Rutin. Isoquercitrin + UDP-L-rhamnose <=> Rutin + UDP (R04900, EC 2.4.1.159). Catalysed by flavonol-3-O-glucoside L-rhamnosyltransferase: 105803319.
  Isoquercitrin <=> Quercetin 3-O-beta-D-glucosyl-(1->2)-beta-D-glucoside. Isoquercitrin + UDP-glucose <=> Quercetin 3-O-beta-D-glucosyl-(1->2)-beta-D-glucoside + UDP (R06812, EC 2.4.1.239). Catalysed by flavonol-3-O-glucoside/galactoside glucosyltransferase: 105767875, 105772168, 105774497.
  Quercetin <=> Myricetin. Quercetin + [Reduced NADPH---hemoprotein reductase] + Oxygen <=> Myricetin + [Oxidized NADPH---hemoprotein reductase] + H2O (R10258, EC 1.14.14.81). Catalysed by flavonoid 3',5'-hydroxylase: 105793944.
  Myricetin <=> Laricitrin. Myricetin + S-Adenosyl-L-methionine <=> Laricitrin + S-Adenosyl-L-homocysteine (R06815, EC 2.1.1.267). Catalysed by flavonoid O-methyltransferase: 105785009.
  Laricitrin <=> Syringetin. Laricitrin + S-Adenosyl-L-methionine <=> Syringetin + S-Adenosyl-L-homocysteine (R06816, EC 2.1.1.267). Catalysed by flavonoid O-methyltransferase: 105785009.
  Taxifolin <=> Dihydromyricetin. Taxifolin + [Reduced NADPH---hemoprotein reductase] + Oxygen <=> Dihydromyricetin + [Oxidized NADPH---hemoprotein reductase] + H2O (R03639, EC 1.14.14.81). Catalysed by flavonoid 3',5'-hydroxylase: 105793944.
  Dihydromyricetin <=> Myricetin. Dihydromyricetin + 2-Oxoglutarate + Oxygen <=> Myricetin + Succinate + CO2 + H2O (R06539, EC 1.14.20.6). Catalysed by flavonol synthase: 105770783, 105780413, 105780414.
  Eriodictyol <=> Pentahydroxyflavanone. Eriodictyol + [Reduced NADPH---hemoprotein reductase] + Oxygen <=> Pentahydroxyflavanone + [Oxidized NADPH---hemoprotein reductase] + H2O (R04902, EC 1.14.14.81). Catalysed by flavonoid 3',5'-hydroxylase: 105793944.
  Pentahydroxyflavanone <=> Dihydromyricetin. Pentahydroxyflavanone + 2-Oxoglutarate + Oxygen <=> Dihydromyricetin + Succinate + CO2 (R05039, EC 1.14.11.9). Catalysed by naringenin 3-dioxygenase: 105763220, 105803713.
  Eriodictyol <=> Luteolin. Eriodictyol + [Reduced NADPH---hemoprotein reductase] + Oxygen <=> Luteolin + [Oxidized NADPH---hemoprotein reductase] + 2 H2O (R12279, EC 1.14.19.76). Catalysed by flavone synthase II: 105781200.
  Apigenin <=> Luteolin. Apigenin + [Reduced NADPH---hemoprotein reductase] + Oxygen <=> Luteolin + [Oxidized NADPH---hemoprotein reductase] + H2O (R06537, EC 1.14.14.81, 1.14.14.82). Catalysed by flavonoid 3'-monooxygenase: 105764705; flavonoid 3',5'-hydroxylase: 105793944.
  Naringenin <=> Apigenin. Naringenin + [Reduced NADPH---hemoprotein reductase] + Oxygen <=> Apigenin + [Oxidized NADPH---hemoprotein reductase] + 2 H2O (R12278, EC 1.14.19.76). Catalysed by flavone synthase II: 105781200.
  O-Succinyl-L-homoserine <=> Succinate + L-Cystathionine. O-Succinyl-L-homoserine + L-Cysteine <=> L-Cystathionine + Succinate (R03260, EC 2.5.1.48). Catalysed by cystathionine gamma-synthase: 105766331, 105780101.
  Succinate <=> Succinyl-CoA. GTP + Succinate + CoA <=> GDP + Orthophosphate + Succinyl-CoA (R00432, EC 6.2.1.4). Catalysed by succinyl-CoA synthetase alpha subunit: 105783744, 105794972; succinyl-CoA synthetase beta subunit: 105798249, 105798262.
  Succinate <=> Succinyl-CoA. ITP + Succinate + CoA <=> IDP + Orthophosphate + Succinyl-CoA (R00727, EC 6.2.1.4). Catalysed by succinyl-CoA synthetase alpha subunit: 105783744, 105794972; succinyl-CoA synthetase beta subunit: 105798249, 105798262.
  Succinate <=> Fumarate. Quinone + Succinate <=> Hydroquinone + Fumarate (R02164, EC 1.3.5.1). Catalysed by succinate dehydrogenase (ubiquinone) flavoprotein subunit: 105763285, 105787544; succinate dehydrogenase (ubiquinone) iron-sulfur subunit: 105763698, 105769320, 105780036; succinate dehydrogenase (ubiquinone) cytochrome b560 subunit: 105777434, sdh3 (27429632); succinate dehydrogenase (ubiquinone) subunit 4: sdh4 (27429565).
  O-Phospho-L-homoserine <=> L-Cystathionine. O-Phospho-L-homoserine + L-Cysteine <=> L-Cystathionine + Orthophosphate (R13363, EC 2.5.1.160). Catalysed by plant cystathionine gamma-synthase: 105766331, 105780101.
  L-Threonine <=> Glycine. L-Threonine <=> Glycine + Acetaldehyde (R00751, EC 4.1.2.48). Catalysed by threonine aldolase: 105782062, 105804635.
  L-Threonine <=> 2-Oxobutanoate. L-Threonine <=> 2-Oxobutanoate + Ammonia (R00996, EC 4.3.1.19). Catalysed by threonine dehydratase: 105767661, 105799721.
  Daidzein <=> 2'-Hydroxydaidzein. Daidzein + [Reduced NADPH---hemoprotein reductase] + Oxygen <=> 2'-Hydroxydaidzein + [Oxidized NADPH---hemoprotein reductase] + H2O (R06606, EC 1.14.14.90). Catalysed by isoflavone/4'-methoxyisoflavone 2'-hydroxylase: 105763176, 105789260.
  Pseudobaptigenin <=> 2',7-Dihydroxy-4',5'-methylenedioxyisoflavone. Pseudobaptigenin + [Reduced NADPH---hemoprotein reductase] + Oxygen <=> 2',7-Dihydroxy-4',5'-methylenedioxyisoflavone + [Oxidized NADPH---hemoprotein reductase] + H2O (R07746, EC 1.14.14.90). Catalysed by isoflavone/4'-methoxyisoflavone 2'-hydroxylase: 105763176, 105789260.
  Abscisate <=> 8'-Hydroxyabscisate. Abscisate + [Reduced NADPH---hemoprotein reductase] + Oxygen <=> 8'-Hydroxyabscisate + [Oxidized NADPH---hemoprotein reductase] + H2O (R07202, EC 1.14.14.137). Catalysed by (+)-abscisic acid 8'-hydroxylase: 105764928, 105769218, 105783663, 105788803, 105791455, 105791826, 105795249.
  dTDP-L-rhamnose <=> dTDP-4-oxo-6-deoxy-D-glucose. dTDP-L-rhamnose + NADP+ <=> dTDP-4-oxo-6-deoxy-D-glucose + NADPH + H+ (R08935, EC 1.1.1.-). Catalysed by 3,5-epimerase/4-reductase: 105789163.
  (6E)-8-Hydroxygeraniol <=> (6E)-8-Oxogeranial. (6E)-8-Hydroxygeraniol + 2 NADP+ <=> (6E)-8-Oxogeranial + 2 NADPH + 2 H+ (R08499, EC 1.1.1.324). Catalysed by 8-hydroxygeraniol dehydrogenase: 105761267, 105763514, 105787742, 105787743, 105804130.
  Geranyl diphosphate <=> all-trans-Nonaprenyl diphosphate. Geranyl diphosphate + 7 Isopentenyl diphosphate <=> all-trans-Nonaprenyl diphosphate + 7 Diphosphate (R09250, EC 2.5.1.84). Catalysed by all-trans-nonaprenyl-diphosphate synthase: 105782627, 105798922.
  delta-Carotene <=> epsilon-Carotene (R07840, EC 5.5.1.18). Catalysed by lycopene epsilon-cyclase: 105769989, 105793131.
  beta-Carotene <=> 9-cis-beta-Carotene (R10282, EC 5.2.1.14). Catalysed by beta-carotene isomerase: 105766563.
  9-cis-beta-Carotene <=> 9-cis-10'-Apo-beta-carotenal. 9-cis-beta-Carotene + Oxygen <=> 9-cis-10'-Apo-beta-carotenal + beta-Ionone (R10557, EC 1.13.11.68). Catalysed by 9-cis-beta-carotene 9',10'-cleaving dioxygenase: 105762414.
  9-cis-10'-Apo-beta-carotenal <=> Carlactone. 9-cis-10'-Apo-beta-carotenal + 2 Oxygen <=> Carlactone + (2E,4E,6E)-7-Hydroxy-4-methylhepta-2,4,6-trienal (R10558, EC 1.13.11.69). Catalysed by carlactone synthase / all-trans-10'-apo-beta-carotenal 13,14-cleaving dioxygenase: 105762895, 105772277.
  Links Echinenone and 3'-Hydroxyechinenone. Echinenone + 2 Reduced ferredoxin + H+ + Oxygen <=> 3'-Hydroxyechinenone + 2 Oxidized ferredoxin + H2O (R07561, EC 1.14.15.24). Catalysed by beta-carotene 3-hydroxylase: 105765256, 105765515, 105800132.
  Links 3'-Hydroxyechinenone and Adonixanthin. 3'-Hydroxyechinenone + 2 Reduced ferredoxin + H+ + Oxygen <=> Adonixanthin + 2 Oxidized ferredoxin + H2O (R07569, EC 1.14.15.24). Catalysed by beta-carotene 3-hydroxylase: 105765256, 105765515, 105800132.
  Echinenone <=> 3-Hydroxyechinenone. Echinenone + 2 Reduced ferredoxin + H+ + Oxygen <=> 3-Hydroxyechinenone + 2 Oxidized ferredoxin + H2O (R07562, EC 1.14.15.24). Catalysed by beta-carotene 3-hydroxylase: 105765256, 105765515, 105800132.
  3-Hydroxyechinenone <=> Adonixanthin. 3-Hydroxyechinenone + 2 Reduced ferredoxin + H+ + Oxygen <=> Adonixanthin + 2 Oxidized ferredoxin + H2O (R07570, EC 1.14.15.24). Catalysed by beta-carotene 3-hydroxylase: 105765256, 105765515, 105800132.
  Violaxanthin <=> Capsorubin (R07320, EC 5.3.99.8). Catalysed by capsanthin/capsorubin synthase: 105799234.
  Antheraxanthin <=> Capsanthin (R07321, EC 5.3.99.8). Catalysed by capsanthin/capsorubin synthase: 105799234.
  Dihydrokaempferol <=> Taxifolin. Dihydrokaempferol + [Reduced NADPH---hemoprotein reductase] + Oxygen <=> Taxifolin + [Oxidized NADPH---hemoprotein reductase] + H2O (R03124, EC 1.14.14.81, 1.14.14.82). Catalysed by flavonoid 3'-monooxygenase: 105764705; flavonoid 3',5'-hydroxylase: 105793944.
  Dihydrokaempferol <=> Kaempferol. Dihydrokaempferol + 2-Oxoglutarate + Oxygen <=> Kaempferol + Succinate + CO2 + H2O (R03126, EC 1.14.20.6). Catalysed by flavonol synthase: 105770783, 105780413, 105780414.
  Kaempferol <=> Quercetin. Kaempferol + [Reduced NADPH---hemoprotein reductase] + Oxygen <=> Quercetin + [Oxidized NADPH---hemoprotein reductase] + H2O (R06538, EC 1.14.14.81, 1.14.14.82). Catalysed by flavonoid 3'-monooxygenase: 105764705; flavonoid 3',5'-hydroxylase: 105793944.
  Kaempferol 3-O-glucoside <=> Kaempferol 3-O-beta-D-glucosyl-(1->2)-beta-D-glucoside. Kaempferol 3-O-glucoside + UDP-glucose <=> Kaempferol 3-O-beta-D-glucosyl-(1->2)-beta-D-glucoside + UDP (R06804, EC 2.4.1.239). Catalysed by flavonol-3-O-glucoside/galactoside glucosyltransferase: 105767875, 105772168, 105774497.
  Kaempferol 3-O-glucoside <=> Kaempferol-3-O-rutinoside. Kaempferol 3-O-glucoside + UDP-L-rhamnose <=> Kaempferol-3-O-rutinoside + UDP (R12046, EC 2.4.1.159). Catalysed by flavonol-3-O-glucoside L-rhamnosyltransferase: 105803319.
  Kaempferol-3-O-galactoside <=> Kaempferol 3-O-beta-D-glucosylgalactoside. Kaempferol-3-O-galactoside + UDP-glucose <=> Kaempferol 3-O-beta-D-glucosylgalactoside + UDP (R08128, EC 2.4.1.-). Catalysed by flavonol-3-O-glucoside/galactoside glucosyltransferase: 105767875, 105772168, 105774497.

This pathway is Biosynthesis of secondary metabolites - Gossypium raimondii.
KEGG pathway gra01110
